# De Novo Triacylglycerol Biosynthesis TG(22:1(13Z)/14:1(9Z)/24:1(15Z)) (PW157697)

Organism: Bos taurus
Category: Metabolic
Propagated by homology from PW024373

## Summary
A triglyceride (TG, triacylglycerol, TAG, or triacylglyceride) is an ester derived from glycerol and three fatty acids. Triglycerides are the main constituents of body fat in humans and other animals, as well as vegetable fat. They are also present in the blood to enable the bidirectional transference of adipose fat and blood glucose from the liver, and are a major component of human skin oils. (Wikipedia) De novo biosynthesis of triglycerides is also known as the phosphatidic acid pathway, and it is mainly associated with the liver and adipose tissue. All membrane-localized enzymes are coloured dark green in the image. First, dihydroxyacetone phosphate (or glycerone phosphate) from glycolysis is used by the cytosolic enzyme glycerol-3-phosphate dehydrogenase [NAD(+)] to synthesize sn-glycerol 3-phosphate. Second, the mitochondrial outer membrane enzyme glycerol-3-phosphate acyltransferase esterifies an acyl-group to the sn-1 position of sn-glycerol 3-phosphate to form 1-acyl-sn-glycerol 3-phosphate (lysophosphatidic acid or LPA). The next three steps are localized to the endoplasmic reticulum membrane. The enzyme 1-acyl-sn-glycerol-3-phosphate acyltransferase converts LPA into phosphatidic acid (1,2-diacyl-sn-glycerol 3-phosphate) by esterifying an acyl-group to the sn-2 position of the glycerol backbone. Next, magnesium-dependent phosphatidate phosphatase catalyzes the conversion of phosphatidic acid into diacylglycerol. Last, the enzyme diacylglycerol O-acyltransferase synthesizes triacylglycerol from diacylglycerol and a fatty acyl-CoA.

## Reactions among these elements
1. Dihydroxyacetone phosphate + NADH => Glycerol 3-phosphate + NAD; catalyst: Glycerol-3-phosphate dehydrogenase [NAD(+)], cytoplasmic (GPD1)
2. Erucoyl-CoA + Glycerol 3-phosphate => Coenzyme A + LysoPA(22:1(13Z)/0:0); catalyst: Glycerol-3-phosphate acyltransferase (GNPAT)
3. LysoPA(22:1(13Z)/0:0) + Myristoleoyl-CoA => Coenzyme A + PA(22:1(13Z)/14:1(9Z)); catalyst: 1-Acyl-sn-glycerol-3-phosphate acyltransferase
4. PA(22:1(13Z)/14:1(9Z)) + Water => DG(22:1(13Z)/14:1(9Z)/0:0) + Phosphate; catalyst: Phosphatidate phosphatase
5. DG(22:1(13Z)/14:1(9Z)/0:0) + Nervonoyl-CoA => TG(22:1(13Z)/14:1(9Z)/24:1(15Z)) + Coenzyme A; catalyst: Diacylglycerol O-acyltransferase

## Proteins
Glycerol-3-phosphate dehydrogenase [NAD(+)], cytoplasmic (GPD1, Q5EA88)

## Metabolites
Coenzyme A; DG(22:1(13Z)/14:1(9Z)/0:0); Dihydroxyacetone phosphate; Erucoyl-CoA; Glycerol 3-phosphate; Hydrogen Ion; LysoPA(22:1(13Z)/0:0); Myristoleoyl-CoA; NAD; NADH; Nervonoyl-CoA; PA(22:1(13Z)/14:1(9Z)); Phosphate; TG(22:1(13Z)/14:1(9Z)/24:1(15Z)); Water